# De Novo Triacylglycerol Biosynthesis TG(14:1(9Z)/18:1(9Z)/14:1(9Z)) (SMP0020839, PW021714)

Organism: Homo sapiens
Category: Metabolite Pathway / Metabolic

## Reactions
1. NADH + Dihydroxyacetone phosphate + Hydrogen Ion => NAD + Glycerol 3-phosphate; enzyme: Glycerol-3-phosphate dehydrogenase [NAD(+)], cytoplasmic (GPD1)
2. Myristoleoyl-CoA + Glycerol 3-phosphate => Coenzyme A + LPA(14:1(9Z)/0:0); enzyme: Glycerol-3-phosphate acyltransferase 1, mitochondrial (GPAM)
3. Oleoyl-CoA + LPA(14:1(9Z)/0:0) => Coenzyme A + PA(14:1(9Z)/18:1(9Z)); enzyme: 1-acyl-sn-glycerol-3-phosphate acyltransferase alpha (AGPAT1)
4. Water + PA(14:1(9Z)/18:1(9Z)) => DG(14:1(9Z)/18:1(9Z)/0:0) + Phosphate; enzyme: Phosphatidate phosphatase LPIN1 (LPIN1)
5. Myristoleoyl-CoA + DG(14:1(9Z)/18:1(9Z)/0:0) => Coenzyme A + TG(14:1(9Z)/18:1(9Z)/14:1(9Z)); enzyme: Diacylglycerol O-acyltransferase 1 (DGAT1)

## Linked pathways
Glycolysis via Dihydroxyacetone phosphate

## Proteins
Glycerol-3-phosphate acyltransferase 1, mitochondrial (GPAM, Q9HCL2); Glycerol-3-phosphate dehydrogenase [NAD(+)], cytoplasmic (GPD1, P21695); 1-acyl-sn-glycerol-3-phosphate acyltransferase alpha (AGPAT1, Q99943); Diacylglycerol O-acyltransferase 1 (DGAT1, O75907); Phosphatidate phosphatase LPIN1 (LPIN1, Q14693)

## Metabolites
Coenzyme A; DG(14:1(9Z)/18:1(9Z)/0:0); Dihydroxyacetone phosphate; Glycerol 3-phosphate; Hydrogen Ion; LPA(14:1(9Z)/0:0); Myristoleoyl-CoA; NAD; NADH; Oleoyl-CoA; PA(14:1(9Z)/18:1(9Z)); Phosphate; TG(14:1(9Z)/18:1(9Z)/14:1(9Z)); Water

## Description
A triglyceride (TG, triacylglycerol, TAG, or triacylglyceride) is an ester derived from glycerol and three fatty acids. Triglycerides are the main constituents of body fat in humans and other animals, as well as vegetable fat. They are also present in the blood to enable the bidirectional transference of adipose fat and blood glucose from the liver, and are a major component of human skin oils. (Wikipedia) De novo biosynthesis of triglycerides is also known as the phosphatidic acid pathway, and it is mainly associated with the liver and adipose tissue. All membrane-localized enzymes are coloured dark green in the image. First, dihydroxyacetone phosphate (or glycerone phosphate) from glycolysis is used by the cytosolic enzyme glycerol-3-phosphate dehydrogenase [NAD(+)] to synthesize sn-glycerol 3-phosphate. Second, the mitochondrial outer membrane enzyme glycerol-3-phosphate acyltransferase esterifies an acyl-group to the sn-1 position of sn-glycerol 3-phosphate to form 1-acyl-sn-glycerol 3-phosphate (lysophosphatidic acid or LPA). The next three steps are localized to the endoplasmic reticulum membrane. The enzyme 1-acyl-sn-glycerol-3-phosphate acyltransferase converts LPA into phosphatidic acid (1,2-diacyl-sn-glycerol 3-phosphate) by esterifying an acyl-group to the sn-2 position of the glycerol backbone. Next, magnesium-dependent phosphatidate phosphatase catalyzes the conversion of phosphatidic acid into diacylglycerol. Last, the enzyme diacylglycerol O-acyltransferase synthesizes triacylglycerol from diacylglycerol and a fatty acyl-CoA.

## References
PMID 18238778, PMID 21873652, PMID 16214399, PMID 8944226, PMID 24549054, PMID 7772607, PMID 14702039, PMID 17974005